Cardiolipin Biosynthesis CL(i-13:0/a-13:0/i-22:0/a-13:0)[rac] (SMP0409133)

Organism: Mus musculus
Category: Metabolite Pathway / Metabolic

Summary
Cardiolipin (CL) is an important component of the inner mitochondrial membrane where it constitutes about 20% of the total lipid composition. It is essential for the optimal function of numerous enzymes that are involved in mitochondrial energy metabolism (Wikipedia). Cardiolipin biosynthesis occurs mainly in the mitochondria, but there also exists an alternative synthesis route for CDP-diacylglycerol that takes place in the endoplasmic reticulum. This second route may supplement this pathway. All membrane-localized enzymes are coloured dark green in the image. First, dihydroxyacetone phosphate (or glycerone phosphate) from glycolysis is used by the cytosolic enzyme glycerol-3-phosphate dehydrogenase [NAD(+)] to synthesize sn-glycerol 3-phosphate. Second, the mitochondrial outer membrane enzyme glycerol-3-phosphate acyltransferase esterifies an acyl-group to the sn-1 position of sn-glycerol 3-phosphate to form 1-acyl-sn-glycerol 3-phosphate (lysophosphatidic acid or LPA). Third, the enzyme 1-acyl-sn-glycerol-3-phosphate acyltransferase converts LPA into phosphatidic acid (PA or 1,2-diacyl-sn-glycerol 3-phosphate) by esterifying an acyl-group to the sn-2 position of the glycerol backbone. PA is then transferred to the inner mitochondrial membrane to continue cardiolipin synthesis. Fourth, magnesium-dependent phosphatidate cytidylyltransferase catalyzes the conversion of PA into CDP-diacylglycerol. Fifth, CDP-diacylglycerol--glycerol-3-phosphate 3-phosphatidyltransferase synthesizes phosphatidylglycerophosphate (PGP). Sixth, phosphatidylglycerophosphatase and protein-tyrosine phosphatase dephosphorylates PGP to form phosphatidylglycerol (PG). Last, cardiolipin synthase catalyzes the synthesis of cardiolipin by transferring a phosphatidyl group from a second CDP-diacylglycerol to PG. It requires a divalent metal cation cofactor.

Reactions among these elements
1. Dihydroxyacetone phosphate + NADH => Glycerol 3-phosphate + NAD; catalysed by Glycerol-3-phosphate dehydrogenase [NAD(+)], cytoplasmic (Gpd1)
2. Isotridecanoyl-CoA + Glycerol 3-phosphate => Coenzyme A + LysoPA(i-13:0/0:0); catalysed by Glycerol-3-phosphate acyltransferase
3. LysoPA(i-13:0/0:0) + Anteisotridecanoyl-CoA => PA(i-13:0/a-13:0) + Coenzyme A; catalysed by 1-Acyl-sn-glycerol-3-phosphate acyltransferase epsilon
4. Cytidine triphosphate + PA(i-13:0/a-13:0) => Pyrophosphate + CDP-DG(i-13:0/a-13:0); catalysed by Phosphatidate cytidylyltransferase 2
5. CDP-DG(i-13:0/a-13:0) + Glycerol 3-phosphate => PGP(i-13:0/a-13:0) + Cytidine monophosphate; catalysed by CDP-diacylglycerol--glycerol-3-phosphate 3-phosphatidyltransferase, mitochondrial

Proteins
Glycerol-3-phosphate dehydrogenase [NAD(+)], cytoplasmic (Gpd1, P13707); Glycerol-3-phosphate dehydrogenase [NAD(+)], cytoplasmic (Gpd1, Q5DTS5); 1-Acyl-sn-glycerol-3-phosphate acyltransferase epsilon (Agpat5, Q9D1E8); 1-acyl-sn-glycerol-3-phosphate acyltransferase epsilon (Agpat5, Q8CGN6); Phosphatidate cytidylyltransferase 2 (Cds2, Q99L43); Phosphatidate cytidylyltransferase 2 (Cds2, Q6NSU1); CDP-diacylglycerol--glycerol-3-phosphate 3-phosphatidyltransferase, mitochondrial (Pgs1, Q8BHF7); CDP-diacylglycerol--glycerol-3-phosphate 3-phosphatidyltransferase, mitochondrial (Pgs1, Q8R4R7); Phosphatidylglycerophosphatase and protein-tyrosine phosphatase 1 (Ptpmt1, Q66GT5); Phosphatidylglycerophosphatase and protein-tyrosine phosphatase 1 (Ptpmt1, Q9D622); Glycerol-3-phosphate acyltransferase; Cardiolipin synthase

Genes in the diagram
Gpam, Crls1

Metabolites
Anteisotridecanoyl-CoA; CDP-DG(i-13:0/a-13:0); CDP-DG(i-22:0/a-13:0); Coenzyme A; Cytidine monophosphate; Cytidine triphosphate; Dihydroxyacetone phosphate; Glycerol 3-phosphate; Hydrogen Ion; Isotridecanoyl-CoA; LysoPA(i-13:0/0:0); NAD; NADH; PA(i-13:0/a-13:0); PG(16:0/16:0); PGP(i-13:0/a-13:0); Phosphate; Pyrophosphate; Water

References
PMID 3027100, PMID 3755721, PMID 3015943, PMID 1721057, PMID 16682971, PMID 16141072